De Novo Triacylglycerol Biosynthesis TG(i-21:0/21:0/i-13:0) (SMP0041017, PW041921)

Organism: Homo sapiens
Category: Metabolite Pathway / Metabolic

Description
A triglyceride (TG, triacylglycerol, TAG, or triacylglyceride) is an ester derived from glycerol and three fatty acids. Triglycerides are the main constituents of body fat in humans and other animals, as well as vegetable fat. They are also present in the blood to enable the bidirectional transference of adipose fat and blood glucose from the liver, and are a major component of human skin oils. (Wikipedia) De novo biosynthesis of triglycerides is also known as the phosphatidic acid pathway, and it is mainly associated with the liver and adipose tissue. All membrane-localized enzymes are coloured dark green in the image. First, dihydroxyacetone phosphate (or glycerone phosphate) from glycolysis is used by the cytosolic enzyme glycerol-3-phosphate dehydrogenase [NAD(+)] to synthesize sn-glycerol 3-phosphate. Second, the mitochondrial outer membrane enzyme glycerol-3-phosphate acyltransferase esterifies an acyl-group to the sn-1 position of sn-glycerol 3-phosphate to form 1-acyl-sn-glycerol 3-phosphate (lysophosphatidic acid or LPA). The next three steps are localized to the endoplasmic reticulum membrane. The enzyme 1-acyl-sn-glycerol-3-phosphate acyltransferase converts LPA into phosphatidic acid (1,2-diacyl-sn-glycerol 3-phosphate) by esterifying an acyl-group to the sn-2 position of the glycerol backbone. Next, magnesium-dependent phosphatidate phosphatase catalyzes the conversion of phosphatidic acid into diacylglycerol. Last, the enzyme diacylglycerol O-acyltransferase synthesizes triacylglycerol from diacylglycerol and a fatty acyl-CoA.

Steps
1. NADH + Dihydroxyacetone phosphate + Hydrogen Ion => NAD + Glycerol 3-phosphate; catalysed by Glycerol-3-phosphate dehydrogenase [NAD(+)], cytoplasmic (GPD1)
2. Isoheneicosanoyl-CoA + Glycerol 3-phosphate => Coenzyme A + LPA(i-21:0/0:0); catalysed by Glycerol-3-phosphate acyltransferase 1, mitochondrial (GPAM)
3. Heneicosanoyl-CoA + LPA(i-21:0/0:0) => Coenzyme A + PA(i-21:0/21:0); catalysed by 1-acyl-sn-glycerol-3-phosphate acyltransferase alpha (AGPAT1)
4. PA(i-21:0/21:0) + Water => DG(i-21:0/21:0/0:0) + Phosphate; catalysed by Phosphatidate phosphatase LPIN1 (LPIN1)
5. DG(i-21:0/21:0/0:0) + Isotridecanoyl-CoA => Coenzyme A + TG(i-21:0/21:0/i-13:0); catalysed by Diacylglycerol O-acyltransferase 1 (DGAT1)

Linked pathways
Glycolysis via Dihydroxyacetone phosphate

Proteins
Glycerol-3-phosphate acyltransferase 1, mitochondrial (GPAM, Q9HCL2); Glycerol-3-phosphate dehydrogenase [NAD(+)], cytoplasmic (GPD1, P21695); 1-acyl-sn-glycerol-3-phosphate acyltransferase alpha (AGPAT1, Q99943); Diacylglycerol O-acyltransferase 1 (DGAT1, O75907); Phosphatidate phosphatase LPIN1 (LPIN1, Q14693)

Metabolites
Coenzyme A; DG(i-21:0/21:0/0:0); Dihydroxyacetone phosphate; Glycerol 3-phosphate; Heneicosanoyl-CoA; Hydrogen Ion; Isoheneicosanoyl-CoA; Isotridecanoyl-CoA; LPA(i-21:0/0:0); NAD; NADH; PA(i-21:0/21:0); Phosphate; TG(i-21:0/21:0/i-13:0); Water

References
PMID 18238778, PMID 21873652, PMID 16214399, PMID 8944226, PMID 24549054, PMID 7772607, PMID 14702039, PMID 17974005